Organism: Saccharomyces cerevisiae S288C
Source: YMDB

Reactions of these enzymes among the pathway's metabolites
1. PA(10:0/16:1(11Z)) + Hydrogen Ion + Cytidine triphosphate => Pyrophosphate + CDP-DG(10:0/16:1(11Z)); enzyme: Phosphatidate cytidylyltransferase (CDS1), Phosphatidate cytidylyltransferase, mitochondrial (TAM41)
2. CDP-DG(10:0/16:1(11Z)) + Glycerol 3-phosphate => PGP(16:0/16:0) + Hydrogen Ion + Cytidine monophosphate; enzyme: CDP-diacylglycerol--glycerol-3-phosphate 3-phosphatidyltransferase (PGS1)
3. PGP(16:0/16:0) + water => phosphate + PG(16:0/16:0); enzyme: Phosphatidylglycerophosphatase GEP4, mitochondrial (GEP4)
4. PG(16:0/16:0) + CDP-DG(18:1(11Z)/26:1(9Z)) => Cytidine monophosphate + Hydrogen Ion + CL(10:0/16:1(11Z)/18:1(11Z)/26:1(9Z)); enzyme: Cardiolipin synthase (CRD1)
5. CL(10:0/16:1(11Z)/18:1(11Z)/26:1(9Z)) => 1-MLCL(0:0/16:0/16:0/16:0); enzyme: Cld1p (N1P9W4)
6. 2-MLCL(16:0/16:0/16:0/0:0) => CL(10:0/16:1(11Z)/18:1(11Z)/26:1(9Z)); enzyme: Taz1p (N1NWI7)

Proteins
Probable 1-acyl-sn-glycerol-3-phosphate acyltransferase (SLC1, YDL052C, P33333); Glycerol-3-phosphate O-acyltransferase 1 (GPT1, YBL011W, P32784); Glycerol-3-phosphate O-acyltransferase 2 (GPT2, YKR067W, P36148); Lysophospholipid acyltransferase (ALE1, YOR175C, Q08548); CDP-diacylglycerol--glycerol-3-phosphate 3-phosphatidyltransferase (PGS1, YCL004W, P25578); Phosphatidate cytidylyltransferase (CDS1, YBR029C, P38221); Cardiolipin synthase (CRD1, YDL142C, Q07560); Lipase 5 (TGL5, YOR081C, Q12043); Lipase 4 (TGL4, YKR089C, P36165); Phosphatidylglycerophosphatase GEP4, mitochondrial (GEP4, YHR100C, P38812); Taz1p (N1NWI7); Cld1p (N1P9W4); Mitochondrial distribution and morphology protein 35 (MDM35, YKL053C-A, O60200); Mitochondrial distribution and morphology protein 10 (MDM10, YAL010C, P18409); Maintenance of mitochondrial morphology protein 1 (MMM1, YLL006W, P41800); Mitochondrial distribution and morphology protein 34 (MDM34, YGL219C, P53083); Phosphatidate cytidylyltransferase, mitochondrial (TAM41, YGR046W, P53230); Protein UPS1, mitochondrial (UPS1, YLR193C, Q05776); Lysophosphatidic acid:oleoyl-CoA acyltransferase 1 (LOA1, YPR139C, Q06508); Mitochondrial distribution and morphology protein 12 (MDM12, YOL009C, Q92328)

Metabolites
Coenzyme A; Glycerol 3-phosphate; Pyrophosphate; LPA(16:0/0:0); Cytidine triphosphate; Palmityl-CoA; Dihydroxyacetone phosphate; Cytidine monophosphate; NADPH; NADP; hexadec-2-enoyl-CoA; palmitoyl-CoA; hydron; water; phosphate; PA(16:0/16:1(9Z)); CL(10:0/16:1(11Z)/18:1(11Z)/26:1(9Z)); 1-MLCL(0:0/16:0/16:0/16:0); 2-MLCL(16:0/16:0/16:0/0:0); CDP-DG(10:0/16:1(11Z)); CDP-DG(18:1(11Z)/26:1(9Z)); PA(10:0/16:1(11Z)); PGP(16:0/16:0); PG(16:0/16:0); Glycerone phosphate

Pathway: Cardiolipin Biosynthesis CL(10:0/16:1(11Z)/18:1(11Z)/26:1(9Z)) (PW005396)